Metabolic pathways - Myotis daubentonii (Daubenton's bat) (part 3 of 13)
KEGG pathway mdt01100
Organism: Myotis daubentonii (Daubenton's bat) (Eukaryotes > Animals > Mammals > Chiroptera)
Projected from a reference pathway through KEGG orthologs, so not all of it need apply to this organism.

Methionine salvage pathway (module M00034, complete in this genome):
  Alternative to steps 4-5: 5'-Methylthioadenosine <=> S-Methyl-5-thio-D-ribose 1-phosphate. 5'-Methylthioadenosine + Orthophosphate <=> Adenine + S-Methyl-5-thio-D-ribose 1-phosphate (R01402, EC 2.4.2.28). Catalysed by 5'-methylthioadenosine phosphorylase: MTAP (132211859); purine-nucleoside/S-methyl-5'-thioadenosine phosphorylase / adenosine deaminase: LACC1.
(6) S-Methyl-5-thio-D-ribose 1-phosphate <=> S-Methyl-5-thio-D-ribulose 1-phosphate (R04420, EC 5.3.1.23). Catalysed by methylthioribose-1-phosphate isomerase: MRI1 (132234942).
(7) S-Methyl-5-thio-D-ribulose 1-phosphate <=> 2,3-Diketo-5-methylthiopentyl-1-phosphate. S-Methyl-5-thio-D-ribulose 1-phosphate <=> 2,3-Diketo-5-methylthiopentyl-1-phosphate + H2O (R07392, EC 4.2.1.109). Catalysed by methylthioribulose-1-phosphate dehydratase: APIP (132241267).
(8) 2,3-Diketo-5-methylthiopentyl-1-phosphate <=> 2-Hydroxy-3-keto-5-methylthiopentenyl-1-phosphate. Reaction R07393. No gene is listed for this step.
(9) 2-Hydroxy-3-keto-5-methylthiopentenyl-1-phosphate <=> 1,2-Dihydroxy-5-(methylthio)pent-1-en-3-one. Reaction R07394. No gene is listed for this step.
  Alternative to steps 8-9: 2,3-Diketo-5-methylthiopentyl-1-phosphate <=> 1,2-Dihydroxy-5-(methylthio)pent-1-en-3-one. 2,3-Diketo-5-methylthiopentyl-1-phosphate + H2O <=> 1,2-Dihydroxy-5-(methylthio)pent-1-en-3-one + Orthophosphate (R07395, EC 3.1.3.77). Catalysed by enolase-phosphatase E1: ENOPH1 (132217201).
(10) 1,2-Dihydroxy-5-(methylthio)pent-1-en-3-one <=> 4-Methylthio-2-oxobutanoic acid. 1,2-Dihydroxy-5-(methylthio)pent-1-en-3-one + Oxygen <=> 4-Methylthio-2-oxobutanoic acid + Formate (R07364, EC 1.13.11.54). Catalysed by 1,2-dihydroxy-3-keto-5-methylthiopentene dioxygenase: ADI1 (132213672).
(11) 4-Methylthio-2-oxobutanoic acid <=> L-Methionine. 4-Methylthio-2-oxobutanoic acid + L-Glutamate <=> L-Methionine + 2-Oxoglutarate (R07396, EC 2.6.1.5). Catalysed by tyrosine aminotransferase: TAT (132217376).

Glucuronate pathway (uronate pathway) (module M00014, complete in this genome):
(1) UDP-glucose <=> UDP-glucuronate. UDP-glucose + H2O + 2 NAD+ <=> UDP-glucuronate + 2 NADH + 2 H+ (R00286, EC 1.1.1.22). Catalysed by UDPglucose 6-dehydrogenase: UGDH (132220177).
(2) UDP-glucuronate <=> beta-D-Glucuronoside. UDP-glucuronate + ROH <=> UDP + beta-D-Glucuronoside (R01383, EC 2.4.1.17). Catalysed by glucuronosyltransferase: 132218348, 132218369, 132218379, 132218386, 132218402, 132218448, 132218478, 132218507, 132218514, 132238369, 132238370, UGT1A1 (132238374).
(3) beta-D-Glucuronoside <=> D-Glucuronate. H2O + beta-D-Glucuronoside <=> D-Glucuronate + Alcohol (R01478, EC 3.2.1.31). Catalysed by beta-glucuronidase: GUSB (132233144); klotho: KL (132228281).
(4) D-Glucuronate <=> L-Gulonate. L-Gulonate + NADP+ <=> D-Glucuronate + NADPH + H+ (R01481, EC 1.1.1.2). Catalysed by alcohol dehydrogenase (NADP+): AKR1A1 (132231226).
(5) L-Gulonate <=> 3-Dehydro-L-gulonate. L-Gulonate + NAD+ <=> 3-Dehydro-L-gulonate + NADH + H+ (R02640, EC 1.1.1.45). Catalysed by L-gulonate 3-dehydrogenase: CRYL1 (132228186).
(6) 3-Dehydro-L-gulonate <=> L-Xylulose. Reaction R01905. No gene is listed for this step.
(7) L-Xylulose <=> Xylitol. Xylitol + NADP+ <=> L-Xylulose + NADPH + H+ (R01904, EC 1.1.1.10). Catalysed by L-xylulose reductase: DCXR (132219230).
(8) Xylitol <=> D-Xylulose. Xylitol + NAD+ <=> D-Xylulose + NADH + H+ (R01896, EC 1.1.1.14). Catalysed by L-iditol 2-dehydrogenase: 132213642, SORD (132238050).
(9) D-Xylulose <=> D-Xylulose 5-phosphate. ATP + D-Xylulose <=> ADP + D-Xylulose 5-phosphate (R01639, EC 2.7.1.17). Catalysed by xylulokinase: XYLB (132215717).

beta-Oxidation, peroxisome, VLCFA (module M00861, complete in this genome):
(1) (6Z,9Z,12Z,15Z,18Z,21Z)-Tetracosahexaenoyl-CoA => (2E,6Z,9Z,12Z,15Z,18Z,21Z)-Tetracosaheptaenoyl-CoA. (6Z,9Z,12Z,15Z,18Z,21Z)-Tetracosahexaenoyl-CoA + Oxygen <=> (2E,6Z,9Z,12Z,15Z,18Z,21Z)-Tetracosaheptaenoyl-CoA + Hydrogen peroxide (R07934, EC 1.3.3.6). Catalysed by acyl-CoA oxidase: ACOX1, ACOX3.
(2) (2E,6Z,9Z,12Z,15Z,18Z,21Z)-Tetracosaheptaenoyl-CoA => (3R,6Z,9Z,12Z,15Z,18Z,21Z)-3-Hydroxytetracosahexaenoyl-CoA. (3R,6Z,9Z,12Z,15Z,18Z,21Z)-3-Hydroxytetracosahexaenoyl-CoA <=> (2E,6Z,9Z,12Z,15Z,18Z,21Z)-Tetracosaheptaenoyl-CoA + H2O (R07935, EC 4.2.1.119). Catalysed by (3R)-3-hydroxyacyl-CoA dehydrogenase / 3a,7a,12a-trihydroxy-5b-cholest-24-enoyl-CoA hydratase / enoyl-CoA hydratase 2: HSD17B4 (132233327).
(3) (3R,6Z,9Z,12Z,15Z,18Z,21Z)-3-Hydroxytetracosahexaenoyl-CoA => (6Z,9Z,12Z,15Z,18Z,21Z)-3-Oxotetracosahexaenoyl-CoA. (3R,6Z,9Z,12Z,15Z,18Z,21Z)-3-Hydroxytetracosahexaenoyl-CoA + NAD+ <=> (6Z,9Z,12Z,15Z,18Z,21Z)-3-Oxotetracosahexaenoyl-CoA + NADH + H+ (R07936, EC 1.1.1.-). Catalysed by (3R)-3-hydroxyacyl-CoA dehydrogenase / 3a,7a,12a-trihydroxy-5b-cholest-24-enoyl-CoA hydratase / enoyl-CoA hydratase 2: HSD17B4.
(4) (6Z,9Z,12Z,15Z,18Z,21Z)-3-Oxotetracosahexaenoyl-CoA => (4Z,7Z,10Z,13Z,16Z,19Z)-Docosahexaenoyl-CoA. (4Z,7Z,10Z,13Z,16Z,19Z)-Docosahexaenoyl-CoA + Acetyl-CoA <=> CoA + (6Z,9Z,12Z,15Z,18Z,21Z)-3-Oxotetracosahexaenoyl-CoA (R07937, EC 2.3.1.16, 2.3.1.176). Catalysed by acetyl-CoA acyltransferase 1: ACAA1; sterol carrier protein 2: SCP2 (132231067).
(5) New starting compound: (6Z,9Z,12Z,15Z,18Z)-Tetracosapentaenoyl-CoA => (2E,6Z,9Z,12Z,15Z,18Z)-Tetracosahexaenoyl-CoA. (6Z,9Z,12Z,15Z,18Z)-Tetracosapentaenoyl-CoA + Oxygen <=> (2E,6Z,9Z,12Z,15Z,18Z)-Tetracosahexaenoyl-CoA + Hydrogen peroxide (R07950, EC 1.3.3.6). Catalysed by acyl-CoA oxidase: ACOX1, ACOX3.
(6) (2E,6Z,9Z,12Z,15Z,18Z)-Tetracosahexaenoyl-CoA => (3R,6Z,9Z,12Z,15Z,18Z)-3-Hydroxytetracosapentaenoyl-CoA. (3R,6Z,9Z,12Z,15Z,18Z)-3-Hydroxytetracosapentaenoyl-CoA <=> (2E,6Z,9Z,12Z,15Z,18Z)-Tetracosahexaenoyl-CoA + H2O (R07951, EC 4.2.1.119). Catalysed by (3R)-3-hydroxyacyl-CoA dehydrogenase / 3a,7a,12a-trihydroxy-5b-cholest-24-enoyl-CoA hydratase / enoyl-CoA hydratase 2: HSD17B4.
(7) (3R,6Z,9Z,12Z,15Z,18Z)-3-Hydroxytetracosapentaenoyl-CoA => (6Z,9Z,12Z,15Z,18Z)-3-Oxotetracosapentaenoyl-CoA. (3R,6Z,9Z,12Z,15Z,18Z)-3-Hydroxytetracosapentaenoyl-CoA + NAD+ <=> (6Z,9Z,12Z,15Z,18Z)-3-Oxotetracosapentaenoyl-CoA + NADH + H+ (R07952, EC 1.1.1.-). Catalysed by (3R)-3-hydroxyacyl-CoA dehydrogenase / 3a,7a,12a-trihydroxy-5b-cholest-24-enoyl-CoA hydratase / enoyl-CoA hydratase 2: HSD17B4.
(8) (6Z,9Z,12Z,15Z,18Z)-3-Oxotetracosapentaenoyl-CoA => (4Z,7Z,10Z,13Z,16Z)-Docosapentaenoyl-CoA. (4Z,7Z,10Z,13Z,16Z)-Docosapentaenoyl-CoA + Acetyl-CoA <=> CoA + (6Z,9Z,12Z,15Z,18Z)-3-Oxotetracosapentaenoyl-CoA (R07953, EC 2.3.1.16, 2.3.1.176). Catalysed by acetyl-CoA acyltransferase 1: ACAA1; sterol carrier protein 2: SCP2.

Heme biosynthesis, animals and fungi, glycine => heme (module M00868, complete in this genome):
(1) Glycine <=> 5-Aminolevulinate. Succinyl-CoA + Glycine <=> 5-Aminolevulinate + CoA + CO2 (R00830, EC 2.3.1.37). Catalysed by 5-aminolevulinate synthase: ALAS1 (132215787), ALAS2 (132223945).
(2) 5-Aminolevulinate <=> Porphobilinogen. 2 5-Aminolevulinate <=> Porphobilinogen + 2 H2O (R00036, EC 4.2.1.24). Catalysed by porphobilinogen synthase: ALAD (132212280).
(3) Porphobilinogen <=> Hydroxymethylbilane. 4 Porphobilinogen + H2O <=> Hydroxymethylbilane + 4 Ammonia (R00084, EC 2.5.1.61). Catalysed by hydroxymethylbilane synthase: HMBS (132240471).
(4) Hydroxymethylbilane <=> Uroporphyrinogen III. Hydroxymethylbilane <=> Uroporphyrinogen III + H2O (R03165, EC 4.2.1.75). Catalysed by uroporphyrinogen-III synthase: UROS (132214452).
(5) Uroporphyrinogen III <=> Coproporphyrinogen III. Uroporphyrinogen III <=> Coproporphyrinogen III + 4 CO2 (R03197, EC 4.1.1.37). Catalysed by uroporphyrinogen decarboxylase: UROD (132231201).
(6) Coproporphyrinogen III <=> Protoporphyrinogen IX. Coproporphyrinogen III + Oxygen <=> Protoporphyrinogen IX + 2 CO2 + 2 H2O (R03220, EC 1.3.3.3). Catalysed by coproporphyrinogen III oxidase: CPOX (132230454).
(7) Protoporphyrinogen IX <=> Protoporphyrin. Protoporphyrinogen IX + 3 Oxygen <=> Protoporphyrin + 3 Hydrogen peroxide (R03222, EC 1.3.3.4). Catalysed by protoporphyrinogen/coproporphyrinogen III oxidase: PPOX (132221350).
(8) Protoporphyrin <=> Heme. Protoporphyrin + Fe2+ <=> Heme + 2 H+ (R00310, EC 4.98.1.1). Catalysed by protoporphyrin/coproporphyrin ferrochelatase: FECH (132240195).

beta-Oxidation, peroxisome, tri/dihydroxycholestanoyl-CoA => choloyl/chenodeoxycholoyl-CoA (module M00862, complete in this genome):
(1) (25S)-3alpha,7alpha,12alpha-Trihydroxy-5beta-cholestan-26-oyl-CoA <=> (24E)-3alpha,7alpha,12alpha-Trihydroxy-5beta-cholest-24-enoyl-CoA. (25S)-3alpha,7alpha,12alpha-Trihydroxy-5beta-cholestan-26-oyl-CoA + Acceptor <=> (24E)-3alpha,7alpha,12alpha-Trihydroxy-5beta-cholest-24-enoyl-CoA + Reduced acceptor (R08735, EC 1.17.99.3). Catalysed by 3alpha,7alpha,12alpha-trihydroxy-5beta-cholestanoyl-CoA 24-hydroxylase: ACOX2 (132215244).
(2) (24E)-3alpha,7alpha,12alpha-Trihydroxy-5beta-cholest-24-enoyl-CoA <=> (24R,25R)-3alpha,7alpha,12alpha,24-Tetrahydroxy-5beta-cholestanoyl-CoA. (24R,25R)-3alpha,7alpha,12alpha,24-Tetrahydroxy-5beta-cholestanoyl-CoA <=> (24E)-3alpha,7alpha,12alpha-Trihydroxy-5beta-cholest-24-enoyl-CoA + H2O (R04813, EC 4.2.1.107). Catalysed by (3R)-3-hydroxyacyl-CoA dehydrogenase / 3a,7a,12a-trihydroxy-5b-cholest-24-enoyl-CoA hydratase / enoyl-CoA hydratase 2: HSD17B4.
(3) (24R,25R)-3alpha,7alpha,12alpha,24-Tetrahydroxy-5beta-cholestanoyl-CoA <=> 3alpha,7alpha,12alpha-Trihydroxy-5beta-24-oxocholestanoyl-CoA. (24R,25R)-3alpha,7alpha,12alpha,24-Tetrahydroxy-5beta-cholestanoyl-CoA + NAD+ <=> 3alpha,7alpha,12alpha-Trihydroxy-5beta-24-oxocholestanoyl-CoA + NADH + H+ (R04812, EC 1.1.1.-). Catalysed by (3R)-3-hydroxyacyl-CoA dehydrogenase / 3a,7a,12a-trihydroxy-5b-cholest-24-enoyl-CoA hydratase / enoyl-CoA hydratase 2: HSD17B4.
(4) 3alpha,7alpha,12alpha-Trihydroxy-5beta-24-oxocholestanoyl-CoA <=> Choloyl-CoA. Propanoyl-CoA + Choloyl-CoA <=> CoA + 3alpha,7alpha,12alpha-Trihydroxy-5beta-24-oxocholestanoyl-CoA (R03719, EC 2.3.1.176). Catalysed by sterol carrier protein 2: SCP2.
(5) New starting compound: (25S)-3alpha,7alpha-Dihydroxy-5beta-cholestanoyl-CoA <=> (24E)-3alpha,7alpha-Dihydroxy-5beta-cholest-24-enoyl-CoA. (25S)-3alpha,7alpha-Dihydroxy-5beta-cholestanoyl-CoA + Acceptor <=> (24E)-3alpha,7alpha-Dihydroxy-5beta-cholest-24-enoyl-CoA + Reduced acceptor (R08740, EC 1.17.99.3). Catalysed by 3alpha,7alpha,12alpha-trihydroxy-5beta-cholestanoyl-CoA 24-hydroxylase: ACOX2.
(6) (24E)-3alpha,7alpha-Dihydroxy-5beta-cholest-24-enoyl-CoA <=> (24R,25R)-3alpha,7alpha,24-Trihydroxy-5beta-cholestanoyl-CoA. (24E)-3alpha,7alpha-Dihydroxy-5beta-cholest-24-enoyl-CoA + H2O <=> (24R,25R)-3alpha,7alpha,24-Trihydroxy-5beta-cholestanoyl-CoA (R04809, EC 4.2.1.107). Catalysed by (3R)-3-hydroxyacyl-CoA dehydrogenase / 3a,7a,12a-trihydroxy-5b-cholest-24-enoyl-CoA hydratase / enoyl-CoA hydratase 2: HSD17B4.
(7) (24R,25R)-3alpha,7alpha,24-Trihydroxy-5beta-cholestanoyl-CoA <=> 3alpha,7alpha-Dihydroxy-5beta-24-oxocholestanoyl-CoA. (24R,25R)-3alpha,7alpha,24-Trihydroxy-5beta-cholestanoyl-CoA + NAD+ <=> 3alpha,7alpha-Dihydroxy-5beta-24-oxocholestanoyl-CoA + NADH + H+ (R04810, EC 1.1.1.-). Catalysed by (3R)-3-hydroxyacyl-CoA dehydrogenase / 3a,7a,12a-trihydroxy-5b-cholest-24-enoyl-CoA hydratase / enoyl-CoA hydratase 2: HSD17B4.
(8) 3alpha,7alpha-Dihydroxy-5beta-24-oxocholestanoyl-CoA <=> Chenodeoxycholoyl-CoA. Propanoyl-CoA + Chenodeoxycholoyl-CoA <=> CoA + 3alpha,7alpha-Dihydroxy-5beta-24-oxocholestanoyl-CoA (R04811, EC 2.3.1.176). Catalysed by sterol carrier protein 2: SCP2.

NAD biosynthesis, tryptophan => quinolinate => NAD (module M00912, complete in this genome):
(1) L-Tryptophan <=> L-Formylkynurenine. L-Tryptophan + Oxygen <=> L-Formylkynurenine (R00678, EC 1.13.11.11, 1.13.11.52). Catalysed by tryptophan 2,3-dioxygenase: TDO2 (132235405); indoleamine 2,3-dioxygenase: IDO2 (132228621), IDO1 (132228622).
(2) L-Formylkynurenine <=> L-Kynurenine. L-Formylkynurenine + H2O <=> Formate + L-Kynurenine (R01959, EC 3.5.1.9). Catalysed by arylformamidase: AFMID (132219152).
(3) L-Kynurenine <=> 3-Hydroxy-L-kynurenine. L-Kynurenine + Oxygen + NADPH + H+ <=> 3-Hydroxy-L-kynurenine + NADP+ + H2O (R01960, EC 1.14.13.9). Catalysed by kynurenine 3-monooxygenase: KMO (132222678).
(4) 3-Hydroxy-L-kynurenine <=> 3-Hydroxyanthranilate. 3-Hydroxy-L-kynurenine + H2O <=> 3-Hydroxyanthranilate + L-Alanine (R02668, EC 3.7.1.3). Catalysed by kynureninase: KYNU (132238667).
(5) 3-Hydroxyanthranilate <=> 2-Amino-3-carboxymuconate semialdehyde. 3-Hydroxyanthranilate + Oxygen <=> 2-Amino-3-carboxymuconate semialdehyde (R02665, EC 1.13.11.6). Catalysed by 3-hydroxyanthranilate 3,4-dioxygenase: HAAO (132213426).
(6) 2-Amino-3-carboxymuconate semialdehyde <=> Quinolinate. Quinolinate + H2O <=> 2-Amino-3-carboxymuconate semialdehyde (R04293). Non-enzymatic.
(7) Quinolinate <=> Nicotinate D-ribonucleotide. Nicotinate D-ribonucleotide + Diphosphate + CO2 <=> Quinolinate + 5-Phospho-alpha-D-ribose 1-diphosphate (R03348, EC 2.4.2.19). Catalysed by nicotinate-nucleotide pyrophosphorylase (carboxylating): QPRT (132232757).
(8) Nicotinate D-ribonucleotide <=> Deamino-NAD+. ATP + Nicotinate D-ribonucleotide <=> Diphosphate + Deamino-NAD+ (R03005, EC 2.7.7.1, 2.7.7.18). Catalysed by nicotinamide mononucleotide adenylyltransferase: NMNAT3 (132215505), NMNAT2 (132220901), NMNAT1 (132231703).
(9) Deamino-NAD+ <=> NAD+. ATP + Deamino-NAD+ + L-Glutamine + H2O <=> AMP + Diphosphate + NAD+ + L-Glutamate (R00257, EC 6.3.5.1). Catalysed by NAD+ synthase (glutamine-hydrolysing): NADSYN1 (132241798).

Ubiquinone biosynthesis, eukaryotes, 4-hydroxybenzoate + polyprenyl-PP => ubiquinone (module M00128, complete in this genome):
(1) 4-Hydroxybenzoate + all-trans-Polyprenyl diphosphate <=> 4-Hydroxy-3-polyprenylbenzoate. all-trans-Polyprenyl diphosphate + 4-Hydroxybenzoate <=> 4-Hydroxy-3-polyprenylbenzoate + Diphosphate (R05000, EC 2.5.1.39). Catalysed by 4-hydroxybenzoate polyprenyltransferase: COQ2 (132217121).
(2) 4-Hydroxy-3-polyprenylbenzoate <=> 3,4-Dihydroxy-5-polyprenylbenzoate. 4-Hydroxy-3-polyprenylbenzoate + 2 Reduced [2Fe-2S] ferredoxin + Oxygen + 2 H+ <=> 3,4-Dihydroxy-5-polyprenylbenzoate + 2 Oxidized [2Fe-2S] ferredoxin + H2O (R08770, EC 1.14.15.45). Catalysed by 4-hydroxy-3-polyprenylbenzoate 5-hydroxylase / 2-methoxy-6-polyprenylphenol 4-hydroxylase: COQ6 (132231522).
(3) 3,4-Dihydroxy-5-polyprenylbenzoate <=> 3-Methoxy-4-hydroxy-5-polyprenylbenzoate. 3,4-Dihydroxy-5-polyprenylbenzoate + S-Adenosyl-L-methionine <=> 3-Methoxy-4-hydroxy-5-polyprenylbenzoate + S-Adenosyl-L-homocysteine (R08771, EC 2.1.1.114). Catalysed by polyprenyldihydroxybenzoate methyltransferase / 3-demethylubiquinol 3-O-methyltransferase: COQ3 (132237053).
(4) 3-Methoxy-4-hydroxy-5-polyprenylbenzoate <=> 2-Polyprenyl-6-methoxyphenol. 3-Methoxy-4-hydroxy-5-polyprenylbenzoate <=> 2-Polyprenyl-6-methoxyphenol + CO2 (R08772, EC 4.1.1.130). Catalysed by 4-hydroxy-3-methoxy-5-polyprenylbenzoate decarboxylase: COQ4 (132212436).
(5) 2-Polyprenyl-6-methoxyphenol <=> 2-Methoxy-6-all-trans-polyprenyl-1,4-benzoquinol. 2-Polyprenyl-6-methoxyphenol + 2 Reduced [2Fe-2S] ferredoxin + Oxygen + 2 H+ <=> 2-Methoxy-6-all-trans-polyprenyl-1,4-benzoquinol + 2 Oxidized [2Fe-2S] ferredoxin + H2O (R13426, EC 1.14.15.46). Catalysed by 4-hydroxy-3-polyprenylbenzoate 5-hydroxylase / 2-methoxy-6-polyprenylphenol 4-hydroxylase: COQ6.
(6) 2-Methoxy-6-all-trans-polyprenyl-1,4-benzoquinol <=> 5-Methoxy-2-methyl-3-(all-trans-polyprenyl)benzene-1,4-diol. S-Adenosyl-L-methionine + 2-Methoxy-6-all-trans-polyprenyl-1,4-benzoquinol <=> S-Adenosyl-L-homocysteine + 5-Methoxy-2-methyl-3-(all-trans-polyprenyl)benzene-1,4-diol (R09737, EC 2.1.1.201). Catalysed by 2-methoxy-6-polyprenyl-1,4-benzoquinol methylase: COQ5 (132221790).
(7) 5-Methoxy-2-methyl-3-(all-trans-polyprenyl)benzene-1,4-diol => 2-Polyprenyl-3-methyl-6-methoxy-1,4-benzoquinone. Reaction R13456. No gene is listed for this step.
(8) 2-Polyprenyl-3-methyl-6-methoxy-1,4-benzoquinone <=> 2-Polyprenyl-3-methyl-5-hydroxy-6-methoxy-1,4-benzoquinone. 2-Polyprenyl-3-methyl-6-methoxy-1,4-benzoquinone + NADH + Oxygen <=> 2-Polyprenyl-3-methyl-5-hydroxy-6-methoxy-1,4-benzoquinone + NAD+ + H2O (R13408, EC 1.14.13.253). Catalysed by 3-demethoxyubiquinone 3-hydroxylase (NADH): COQ7 (132233131).
(9) 2-Polyprenyl-3-methyl-5-hydroxy-6-methoxy-1,4-benzoquinone <=> Ubiquinone. 2-Polyprenyl-3-methyl-5-hydroxy-6-methoxy-1,4-benzoquinone + S-Adenosyl-L-methionine <=> Ubiquinone + S-Adenosyl-L-homocysteine (R08781, EC 2.1.1.64). Catalysed by polyprenyldihydroxybenzoate methyltransferase / 3-demethylubiquinol 3-O-methyltransferase: COQ3.

Tryptophan metabolism, tryptophan => kynurenine => 2-aminomuconate (module M00038, complete in this genome):
(1) L-Tryptophan <=> L-Formylkynurenine. Reaction R00678 (TDO2, IDO2, IDO1), as in step 1 of module M00912.
(2) L-Formylkynurenine <=> L-Kynurenine. Reaction R01959 (AFMID), as in step 2 of module M00912.
(3) L-Kynurenine <=> 3-Hydroxy-L-kynurenine. Reaction R01960 (KMO), as in step 3 of module M00912.
(4) 3-Hydroxy-L-kynurenine <=> 3-Hydroxyanthranilate. Reaction R02668 (KYNU), as in step 4 of module M00912.
(5) 3-Hydroxyanthranilate <=> 2-Amino-3-carboxymuconate semialdehyde. Reaction R02665 (HAAO), as in step 5 of module M00912.
(6) 2-Amino-3-carboxymuconate semialdehyde <=> 2-Aminomuconate semialdehyde. 2-Amino-3-carboxymuconate semialdehyde <=> 2-Aminomuconate semialdehyde + CO2 (R04323, EC 4.1.1.45). Catalysed by aminocarboxymuconate-semialdehyde decarboxylase: ACMSD (132238878).
(7) 2-Aminomuconate semialdehyde <=> 2-Aminomuconate. 2-Aminomuconate semialdehyde + NAD+ + H2O <=> 2-Aminomuconate + H+ + NADH (R03889, EC 1.2.1.32). Catalysed by aminomuconate-semialdehyde dehydrogenase: ALDH8A1 (132236909).

C5 isoprenoid biosynthesis, mevalonate pathway (module M00095, complete in this genome):
(1) Acetyl-CoA <=> Acetoacetyl-CoA. Reaction R00238 (ACAT2, ACAT1, ACAA2, HADHB, ACAA1), as in step 28 of module M00087.
(2) Acetoacetyl-CoA + Acetyl-CoA <=> (S)-3-Hydroxy-3-methylglutaryl-CoA. (S)-3-Hydroxy-3-methylglutaryl-CoA + CoA <=> Acetyl-CoA + H2O + Acetoacetyl-CoA (R01978, EC 2.3.3.10). Catalysed by hydroxymethylglutaryl-CoA synthase: HMGCS2 (132221036), HMGCS1 (132233706).
(3) (S)-3-Hydroxy-3-methylglutaryl-CoA <=> (R)-Mevalonate. (R)-Mevalonate + CoA + 2 NADP+ <=> (S)-3-Hydroxy-3-methylglutaryl-CoA + 2 NADPH + 2 H+ (R02082, EC 1.1.1.34). Catalysed by hydroxymethylglutaryl-CoA reductase (NADPH): HMGCR (132233518).
(4) (R)-Mevalonate <=> (R)-5-Phosphomevalonate. ATP + (R)-Mevalonate <=> ADP + (R)-5-Phosphomevalonate (R02245, EC 2.7.1.36). Catalysed by mevalonate kinase: MVK (132222007).
(5) (R)-5-Phosphomevalonate <=> (R)-5-Diphosphomevalonate. ATP + (R)-5-Phosphomevalonate <=> ADP + (R)-5-Diphosphomevalonate (R03245, EC 2.7.4.2). Catalysed by phosphomevalonate kinase: PMVK (132221217).
(6) (R)-5-Diphosphomevalonate <=> Isopentenyl diphosphate. ATP + (R)-5-Diphosphomevalonate <=> ADP + Orthophosphate + Isopentenyl diphosphate + CO2 (R01121, EC 4.1.1.33). Catalysed by diphosphomevalonate decarboxylase: MVD (132217087).
(7) Isopentenyl diphosphate <=> Dimethylallyl diphosphate (R01123, EC 5.3.3.2). Catalysed by isopentenyl-diphosphate Delta-isomerase: 132215201.

Steroid hormone biosynthesis, cholesterol => pregnenolone => progesterone (module M00107, complete in this genome):
(1) Cholesterol <=> 20alpha-Hydroxycholesterol. Cholesterol + Oxygen + 2 H+ + 2 Reduced adrenal ferredoxin <=> 20alpha-Hydroxycholesterol + H2O + 2 Oxidized adrenal ferredoxin (R01454, EC 1.14.15.6). Catalysed by cholesterol monooxygenase (side-chain-cleaving): CYP11A1 (132226288).
(2) 20alpha-Hydroxycholesterol <=> 20alpha,22beta-Dihydroxycholesterol. 20alpha-Hydroxycholesterol + Oxygen + 2 Reduced adrenal ferredoxin + 2 H+ <=> 20alpha,22beta-Dihydroxycholesterol + H2O + 2 Oxidized adrenal ferredoxin (R04854, EC 1.14.15.6). Catalysed by cholesterol monooxygenase (side-chain-cleaving): CYP11A1.
(3) From the substrate of step 1: Cholesterol <=> 22(R)-Hydroxycholesterol. Cholesterol + Oxygen + 2 Reduced adrenal ferredoxin + 2 H+ <=> 22(R)-Hydroxycholesterol + H2O + 2 Oxidized adrenal ferredoxin (R02723, EC 1.14.15.6). Catalysed by cholesterol monooxygenase (side-chain-cleaving): CYP11A1.
(4) 22(R)-Hydroxycholesterol <=> 20alpha,22beta-Dihydroxycholesterol. 22(R)-Hydroxycholesterol + Oxygen + 2 Reduced adrenal ferredoxin + 2 H+ <=> 20alpha,22beta-Dihydroxycholesterol + H2O + 2 Oxidized adrenal ferredoxin (R04855, EC 1.14.15.6). Catalysed by cholesterol monooxygenase (side-chain-cleaving): CYP11A1.
(5) 20alpha,22beta-Dihydroxycholesterol <=> Pregnenolone. 20alpha,22beta-Dihydroxycholesterol + Oxygen + 2 Reduced adrenal ferredoxin + 2 H+ <=> 4-Methylpentanal + Pregnenolone + 2 H2O + 2 Oxidized adrenal ferredoxin (R03933, EC 1.14.15.6). Catalysed by cholesterol monooxygenase (side-chain-cleaving): CYP11A1.
(6) Pregnenolone <=> Progesterone. Pregnenolone + NAD+ <=> Progesterone + NADH + H+ (R02216, EC 1.1.1.145, 5.3.3.1). Catalysed by 3beta-hydroxy-Delta5-steroid dehydrogenase / steroid Delta-isomerase: HSD3B2 (132220682).

C19/C18-Steroid hormone biosynthesis, pregnenolone => androstenedione => estrone (module M00110, complete in this genome):
(1) Pregnenolone <=> 17alpha-Hydroxypregnenolone. Pregnenolone + [Reduced NADPH---hemoprotein reductase] + Oxygen <=> 17alpha-Hydroxypregnenolone + [Oxidized NADPH---hemoprotein reductase] + H2O (R03783, EC 1.14.14.19). Catalysed by steroid 17alpha-monooxygenase / 17alpha-hydroxyprogesterone deacetylase: CYP17A1 (132214301).
(2) 17alpha-Hydroxypregnenolone <=> Dehydroepiandrosterone. 17alpha-Hydroxypregnenolone + [Reduced NADPH---hemoprotein reductase] + Oxygen <=> Dehydroepiandrosterone + Acetate + [Oxidized NADPH---hemoprotein reductase] + H2O (R08517, EC 1.14.14.32). Catalysed by steroid 17alpha-monooxygenase / 17alpha-hydroxyprogesterone deacetylase: CYP17A1.
(3) Dehydroepiandrosterone <=> Androstenedione. Dehydroepiandrosterone + NAD+ <=> Androstenedione + NADH + H+ (R01837, EC 1.1.1.145, 5.3.3.1). Catalysed by 3beta-hydroxy-Delta5-steroid dehydrogenase / steroid Delta-isomerase: HSD3B2.
(4) Androstenedione <=> 19-Hydroxyandrost-4-ene-3,17-dione. Androstenedione + [Reduced NADPH---hemoprotein reductase] + Oxygen <=> 19-Hydroxyandrost-4-ene-3,17-dione + [Oxidized NADPH---hemoprotein reductase] + H2O (R01840, EC 1.14.14.14). Catalysed by aromatase: CYP19A1 (132219049).
(5) 19-Hydroxyandrost-4-ene-3,17-dione <=> 19-Oxoandrost-4-ene-3,17-dione. 19-Hydroxyandrost-4-ene-3,17-dione + [Reduced NADPH---hemoprotein reductase] + Oxygen <=> 19-Oxoandrost-4-ene-3,17-dione + [Oxidized NADPH---hemoprotein reductase] + 2 H2O (R04759, EC 1.14.14.14). Catalysed by aromatase: CYP19A1.
(6) 19-Oxoandrost-4-ene-3,17-dione <=> Estrone. 19-Oxoandrost-4-ene-3,17-dione + Oxygen + [Reduced NADPH---hemoprotein reductase] <=> Estrone + Formate + [Oxidized NADPH---hemoprotein reductase] + H2O (R02351, EC 1.14.14.14). Catalysed by aromatase: CYP19A1.

Pyrimidine degradation, uracil => beta-alanine, thymine => 3-aminoisobutanoate (module M00046, complete in this genome):
(1) Uracil <=> 5,6-Dihydrouracil. 5,6-Dihydrouracil + NADP+ <=> Uracil + NADPH + H+ (R00978, EC 1.3.1.2). Catalysed by dihydropyrimidine dehydrogenase (NADP+): DPYD (132221402).
(2) 5,6-Dihydrouracil <=> 3-Ureidopropionate. 5,6-Dihydrouracil + H2O <=> 3-Ureidopropionate (R02269, EC 3.5.2.2). Catalysed by dihydropyrimidinase: DPYS (132219624).
(3) 3-Ureidopropionate <=> beta-Alanine. 3-Ureidopropionate + H2O <=> beta-Alanine + CO2 + Ammonia (R00905, EC 3.5.1.6). Catalysed by beta-ureidopropionase: UPB1 (132221890).
(4) New starting compound: Thymine <=> (R)-5,6-Dihydrothymine. (R)-5,6-Dihydrothymine + NADP+ <=> Thymine + NADPH + H+ (R01415, EC 1.3.1.2). Catalysed by dihydropyrimidine dehydrogenase (NADP+): DPYD.
(5) (R)-5,6-Dihydrothymine <=> (R)-3-Ureidoisobutyrate. (R)-5,6-Dihydrothymine + H2O <=> (R)-3-Ureidoisobutyrate (R03055, EC 3.5.2.2). Catalysed by dihydropyrimidinase: DPYS.
(6) (R)-3-Ureidoisobutyrate <=> (R)-3-Amino-2-methylpropanoate. (R)-3-Ureidoisobutyrate + H2O <=> (R)-3-Amino-2-methylpropanoate + CO2 + Ammonia (R04666, EC 3.5.1.6). Catalysed by beta-ureidopropionase: UPB1.

Tetrahydrobiopterin biosynthesis, GTP => BH4 (module M00842, complete in this genome):
(1) GTP <=> Formamidopyrimidine nucleoside triphosphate. GTP + H2O <=> Formamidopyrimidine nucleoside triphosphate (R00428, EC 3.5.4.16). Catalysed by GTP cyclohydrolase IA: GCH1 (132234555).
(2) Formamidopyrimidine nucleoside triphosphate <=> 2,5-Diaminopyrimidine nucleoside triphosphate. Formamidopyrimidine nucleoside triphosphate + H2O <=> 2,5-Diaminopyrimidine nucleoside triphosphate + Formate (R05046, EC 3.5.4.16). Catalysed by GTP cyclohydrolase IA: GCH1.
(3) 2,5-Diaminopyrimidine nucleoside triphosphate <=> 2,5-Diamino-6-(5'-triphosphoryl-3',4'-trihydroxy-2'-oxopentyl)-amino-4-oxopyrimidine (R05048, EC 3.5.4.16). Catalysed by GTP cyclohydrolase IA: GCH1.
(4) 2,5-Diamino-6-(5'-triphosphoryl-3',4'-trihydroxy-2'-oxopentyl)-amino-4-oxopyrimidine <=> 7,8-Dihydroneopterin 3'-triphosphate. 7,8-Dihydroneopterin 3'-triphosphate + H2O <=> 2,5-Diamino-6-(5'-triphosphoryl-3',4'-trihydroxy-2'-oxopentyl)-amino-4-oxopyrimidine (R04639, EC 3.5.4.16). Catalysed by GTP cyclohydrolase IA: GCH1.
(5) 7,8-Dihydroneopterin 3'-triphosphate <=> 6-Pyruvoyltetrahydropterin. 7,8-Dihydroneopterin 3'-triphosphate <=> 6-Pyruvoyltetrahydropterin + Triphosphate (R04286, EC 4.2.3.12). Catalysed by 6-pyruvoyltetrahydropterin/6-carboxytetrahydropterin synthase: PTS (132240559).
(6) 6-Pyruvoyltetrahydropterin <=> Tetrahydrobiopterin. Tetrahydrobiopterin + 2 NADP+ <=> 6-Pyruvoyltetrahydropterin + 2 NADPH + 2 H+ (R08208, EC 1.1.1.153). Catalysed by sepiapterin reductase: SPR (132213212).

Pyrimidine deoxyribonucleotide biosynthesis, UDP => dTTP (module M00938, complete in this genome):
(1) UDP <=> dUDP. Reaction R02018 (RRM1, RRM2, RRM2B), as in step 7 of module M00053.
(2) dUDP <=> dUTP. Reaction R02331 (NME7, NME4, NME3, AK9), as in step 8 of module M00053.
(3) dUTP <=> dUMP. dUTP + H2O <=> dUMP + Diphosphate (R02100, EC 3.6.1.23). Catalysed by dUTP diphosphatase: DUT (132237548).
(4) dUMP <=> dTMP. dUMP + 5,10-Methylenetetrahydrofolate <=> Dihydrofolate + dTMP (R02101, EC 2.1.1.45). Catalysed by thymidylate synthase: TYMS (132239745).
(5) dTMP <=> dTDP. ATP + dTMP <=> ADP + dTDP (R02094, EC 2.7.4.9). Catalysed by dTMP kinase: DTYMK (132238446).
(6) dTDP <=> dTTP. ATP + dTDP <=> ADP + dTTP (R02093, EC 2.7.4.6). Catalysed by nucleoside-diphosphate kinase: NME7, NME4, NME3; adenylate/nucleoside-diphosphate kinase: AK9.

C19-Steroid hormone biosynthesis, pregnenolone => testosterone => dihydrotestosterone (module M00976, complete in this genome):
(1) Pregnenolone <=> 17alpha-Hydroxypregnenolone. Reaction R03783 (CYP17A1), as in step 1 of module M00110.
(2) 17alpha-Hydroxypregnenolone <=> Dehydroepiandrosterone. Reaction R08517 (CYP17A1), as in step 2 of module M00110.
(3) Dehydroepiandrosterone <=> Androstenedione. Reaction R01837 (HSD3B2), as in step 3 of module M00110.
(4) Androstenedione <=> Testosterone. Testosterone + NAD+ <=> Androstenedione + NADH + H+ (R01836, EC 1.1.1.239, 1.1.1.51). Catalysed by aldo-keto reductase family 1 member C3: 132215226, 132215243; 17beta-estradiol 17-dehydrogenase / 3alpha(17beta)-hydroxysteroid dehydrogenase (NAD+): HSD17B2 (132217202); 17beta-estradiol 17-dehydrogenase / 3alpha(17beta)-hydroxysteroid dehydrogenase (NAD+) / 3-oxoacyl-[acyl-carrier protein] reductase alpha subunit: HSD17B8 (132237483). Alternatively: Testosterone + NADP+ <=> Androstenedione + NADPH + H+ (R01838, EC 1.1.1.51, 1.1.1.64). Catalysed by aldo-keto reductase family 1 member C3: 132215226, 132215243; testosterone 17beta-dehydrogenase (NADP+): HSD17B3 (132212649).
(5) Testosterone <=> Dihydrotestosterone. Dihydrotestosterone + NADP+ <=> Testosterone + NADPH + H+ (R02497, EC 1.3.1.22). Catalysed by 3-oxo-5-alpha-steroid 4-dehydrogenase 1: 132232492, SRD5A1 (132233860); 3-oxo-5-alpha-steroid 4-dehydrogenase 2: SRD5A2 (132213498); 3-oxo-5-alpha-steroid 4-dehydrogenase 3 / polyprenol reductase: SRD5A3 (132218962).

C21-Steroid hormone biosynthesis, progesterone => cortisol/cortisone (module M00109, complete in this genome):
(1) Progesterone <=> 17alpha-Hydroxyprogesterone. Progesterone + [Reduced NADPH---hemoprotein reductase] + Oxygen <=> 17alpha-Hydroxyprogesterone + [Oxidized NADPH---hemoprotein reductase] + H2O (R02211, EC 1.14.14.19). Catalysed by steroid 17alpha-monooxygenase / 17alpha-hydroxyprogesterone deacetylase: CYP17A1.
(2) 17alpha-Hydroxyprogesterone <=> 11-Deoxycortisol. 17alpha-Hydroxyprogesterone + [Reduced NADPH---hemoprotein reductase] + Oxygen <=> 11-Deoxycortisol + [Oxidized NADPH---hemoprotein reductase] + H2O (R03326, EC 1.14.14.16). Catalysed by steroid 21-monooxygenase: CYP21A2 (132237697).
(3) 11-Deoxycortisol <=> Cortisol. 11-Deoxycortisol + 2 Reduced ferredoxin + Oxygen + 2 H+ <=> Cortisol + 2 Oxidized ferredoxin + H2O (R02843, EC 1.14.15.4). Catalysed by steroid 11beta-monooxygenase: 132219835.
(4) Cortisol <=> Cortisone. Cortisol + NAD+ <=> Cortisone + NADH + H+ (R02834, EC 1.1.1.-). Catalysed by corticosteroid 11-beta-dehydrogenase isozyme 2: HSD11B2 (132217469). Alternatively: Cortisol + NADP+ <=> Cortisone + NADPH + H+ (R02836, EC 1.1.1.146). Catalysed by corticosteroid 11-beta-dehydrogenase isozyme 1: HSD11B1 (132220949), HSD11B1L (132235146).

Guanine ribonucleotide biosynthesis, IMP => GDP,GTP (module M00050, complete in this genome):
(1) IMP <=> Xanthosine 5'-phosphate. IMP + NAD+ + H2O <=> Xanthosine 5'-phosphate + NADH + H+ (R01130, EC 1.1.1.205). Catalysed by IMP dehydrogenase: IMPDH2 (132215877), IMPDH1 (132242729).
(2) Xanthosine 5'-phosphate <=> GMP. ATP + Xanthosine 5'-phosphate + Ammonia <=> AMP + Diphosphate + GMP (R01230, EC 6.3.5.2). Catalysed by GMP synthase (glutamine-hydrolysing): GMPS (132230038). Alternatively: ATP + Xanthosine 5'-phosphate + L-Glutamine + H2O <=> AMP + Diphosphate + GMP + L-Glutamate (R01231, EC 6.3.5.2). Catalysed by GMP synthase (glutamine-hydrolysing): GMPS.
(3) GMP <=> GDP. ATP + GMP <=> ADP + GDP (R00332, EC 2.7.4.8). Catalysed by guanylate kinase: GUK1 (132234633).
(4) GDP <=> GTP. ATP + GDP <=> ADP + GTP (R00330, EC 2.7.4.6). Catalysed by nucleoside-diphosphate kinase: NME7, NME4, NME3; adenylate/nucleoside-diphosphate kinase: AK9.

Pyrimidine ribonucleotide biosynthesis, UMP => UDP/UTP,CDP/CTP (module M00052, complete in this genome):
(1) UMP <=> UDP. ATP + UMP <=> ADP + UDP (R00158, EC 2.7.4.14). Catalysed by UMP-CMP kinase: CMPK1 (132231115).
(2) UDP <=> UTP. ATP + UDP <=> ADP + UTP (R00156, EC 2.7.4.6). Catalysed by nucleoside-diphosphate kinase: NME7, NME4, NME3; adenylate/nucleoside-diphosphate kinase: AK9.
(3) UTP <=> CTP. ATP + UTP + Ammonia <=> ADP + Orthophosphate + CTP (R00571, EC 6.3.4.2). Catalysed by CTP synthase: 132220880, CTPS2 (132225153), CTPS1 (132231142). Alternatively: ATP + UTP + L-Glutamine + H2O <=> ADP + Orthophosphate + CTP + L-Glutamate (R00573, EC 6.3.4.2). Catalysed by CTP synthase: 132220880, CTPS2, CTPS1.
(4) CTP <=> CDP. ATP + CDP <=> ADP + CTP (R00570, EC 2.7.4.6). Catalysed by nucleoside-diphosphate kinase: NME7, NME4, NME3; adenylate/nucleoside-diphosphate kinase: AK9.

C1-unit interconversion, eukaryotes (module M00141, complete in this genome):
(1) Tetrahydrofolate <=> 5,10-Methylenetetrahydrofolate. 5,10-Methylenetetrahydrofolate + Glycine + H2O <=> Tetrahydrofolate + L-Serine (R00945, EC 2.1.2.1). Catalysed by glycine hydroxymethyltransferase: SHMT1 (132217928), SHMT2 (132227797).
